SRR9275130.asm1 (Gibbons-Lab/2021_microbiome_course_data): Murein Recycling
Organism: an organism or community that the file does not name
31 reactions and 15 genes.
The model file names no subsystems; reactions are grouped by the subsystem or pathway that their identifiers have in BiGG, VMH, KEGG or MetaCyc, so a group may be only a fragment of its pathway.

reaction | equation | compartment | EC | gene rule | PMID
ALAALAD: D-alanine-D-alanine dipeptidase | D-Alanyl-D-alanine + H2O -> 2 D-Alanine | cytosol | 3.4.13.22 | k141_271_4 | -
MDDEP3pp: Murein D,D-endopeptidase (murein5px4p) (periplasm) | H2O + Two disacharide linked murein units, pentapeptide crosslinked tetrapeptide (A2pm->D-ala) (middle of chain) -> Two linked disacharide pentapeptide and tetrapeptide murein units (uncrosslinked, middle of chain) | periplasm | - | k141_218_17 or k141_222_50 | -
MDDEP4pp: Murein D,D-endopeptidase (murein4px4px4p) (periplasm) | H2O + Three disacharide linked murein units (tetrapeptide crosslinked tetrapeptide (A2pm->D-ala) & tetrapeptide corsslinked tetrapeptide (A2pm->D-ala)) (middle of chain) -> Three disacharide linked murein units (tetrapeptide crosslinked tetrapeptide (A2pm->D-ala), one uncrosslinked tetrapaptide) (middle of chain) | periplasm | - | k141_218_17 or k141_222_50 | -
MLTGY4pp: Murein lytic transglycosylase (murein4px4p4p) (periplasm) | Three disacharide linked murein units (tetrapeptide crosslinked tetrapeptide (A2pm->D-ala), one uncrosslinked tetrapaptide) (middle of chain) -> N-Acetyl-D-glucosamine(anhydrous)N-Acetylmuramyl-tetrapeptide + Two disacharide linked murein units, tetrapeptide corsslinked tetrapeptide (A2pm->D-ala) (middle of chain) | periplasm | - | k141_105_34 or k141_183_54 or k141_222_53 or k141_46_168 | -
AGM4PApp: N-Acetyl-D-glucosamine(anhydrous)N-Acetylmuramyl-tetrapeptide amidase (periplasm) | N-Acetyl-D-glucosamine(anhydrous)N-Acetylmuramyl-tetrapeptide + H2O -> L-alanine-D-glutamate-meso-2,6-diaminoheptanedioate-D-alanine + N-Acetyl-D-glucosamine(anhydrous)N-Acetylmuramic acid | periplasm | - | k141_199_103 | -
4PCPpp: Tetrapeptide L,D-carboxypeptidase (periplasm) | L-alanine-D-glutamate-meso-2,6-diaminoheptanedioate-D-alanine + H2O -> L-alanine-D-glutamate-meso-2,6-diaminoheptanedioate + D-Alanine | periplasm | - | k141_218_17 | -
AGMt2pp: GlcNAc-anhMurNAc transport in via proton symport (periplasm) | N-Acetyl-D-glucosamine(anhydrous)N-Acetylmuramic acid [periplasm] + H+ [periplasm] -> N-Acetyl-D-glucosamine(anhydrous)N-Acetylmuramic acid [cytosol] + H+ [cytosol] | several | - | k141_60_15 | -
AGMH: N-Acetyl-D-glucosamine(anhydrous)N-Acetylmuramyl beta -1,4-N-acetylglucosaminidase | N-Acetyl-D-glucosamine(anhydrous)N-Acetylmuramic acid + H2O -> N-Acetyl-D-glucosamine + 1,6-anhydrous-N-Acetylmuramate | cytosol | - | - | -
ACGAMK: N-acetylglucosamine kinase | N-Acetyl-D-glucosamine + ATP -> N-Acetyl-D-glucosamine 6-phosphate + ADP + H+ | cytosol | 2.7.1.59 | - | -
ANHMK: 1,6-anhydrous-N-Acetylmuramate kinase | 1,6-anhydrous-N-Acetylmuramate + ATP + H2O -> N-acetylmuramate 6-phosphate + ADP + H+ | cytosol | - | - | -
AGM4PCPpp: N-Acetyl-D-glucosamine(anhydrous)N-Acetylmuramyl-tetrapeptide L,D-carboxypeptidase (periplasmic) | N-Acetyl-D-glucosamine(anhydrous)N-Acetylmuramyl-tetrapeptide + H2O -> D-Alanine + N-Acetyl-D-glucosamine(anhydrous)N-Acetylmuramyl-tripeptide | periplasm | - | k141_218_17 | -
AGM3PApp: N-Acetyl-D-glucosamine(anhydrous)N-Acetylmuramyl-tripeptide amidase (periplasm) | N-Acetyl-D-glucosamine(anhydrous)N-Acetylmuramyl-tripeptide + H2O -> L-alanine-D-glutamate-meso-2,6-diaminoheptanedioate + N-Acetyl-D-glucosamine(anhydrous)N-Acetylmuramic acid | periplasm | - | k141_199_103 | -
AGM3Pt2pp: GlcNAc-anhMurNAc tripeptide transport in via proton symport (periplasm) | N-Acetyl-D-glucosamine(anhydrous)N-Acetylmuramyl-tripeptide [periplasm] + H+ [periplasm] -> N-Acetyl-D-glucosamine(anhydrous)N-Acetylmuramyl-tripeptide [cytosol] + H+ [cytosol] | several | - | k141_60_15 | -
AGM3PA: N-Acetyl-D-glucosamine(anhydrous)N-Acetylmuramyl-tripeptide amidase | N-Acetyl-D-glucosamine(anhydrous)N-Acetylmuramyl-tripeptide + H2O -> L-alanine-D-glutamate-meso-2,6-diaminoheptanedioate + N-Acetyl-D-glucosamine(anhydrous)N-Acetylmuramic acid | cytosol | - | k141_199_103 | -
LADGMDH: L-alanyl-gamma-D-glutamyl-meso-diaminopimelate hydrolase | L-alanine-D-glutamate-meso-2,6-diaminoheptanedioate + H2O -> Meso-2,6-Diaminoheptanedioate + L-alanine-D-glutamate | cytosol | - | - | -
ALAGLUE: L-alanyl-gamma-glutamate epimerase | L-alanine-D-glutamate <-> L-alanine-L-glutamate | cytosol | 5.1.1.20 | - | -
LALGP: L-alanyl-gamma-L-glutamate peptidase | L-alanine-L-glutamate + H2O -> L-Alanine + L-Glutamate | cytosol | 3.4.13.18 | k141_103_5 or k141_57_8 | -
UM3PL: UDP-N-acetylmuramate:L-alanyl-gamma-D-glutamyl-meso-diaminopimelate ligase | L-alanine-D-glutamate-meso-2,6-diaminoheptanedioate + ATP + UDP-N-acetylmuramate -> ADP + H+ + Phosphate + UDP-N-acetylmuramoyl-L-alanyl-D-gamma-glutamyl-meso-2,6-diaminopimelate | cytosol | - | k141_152_31 | -
AGM3PH: N-Acetyl-D-glucosamine(anhydrous)N-Acetylmuramyl-tripeptide beta -1,4-N-acetylglucosaminidase | N-Acetyl-D-glucosamine(anhydrous)N-Acetylmuramyl-tripeptide + H2O -> N-Acetyl-D-glucosamine + 1,6-anhydrous-N-Acetylmuramyl-tripeptide | cytosol | - | - | -
AM3PA: Anhydrous-N-Acetylmuramyl-tripeptide amidase | 1,6-anhydrous-N-Acetylmuramyl-tripeptide + H2O -> L-alanine-D-glutamate-meso-2,6-diaminoheptanedioate + 1,6-anhydrous-N-Acetylmuramate | cytosol | - | k141_199_103 | -
AGM4Pt2pp: GlcNAc-anhMurNAc tetrapeptide transport in via proton symport (periplasm) | N-Acetyl-D-glucosamine(anhydrous)N-Acetylmuramyl-tetrapeptide [periplasm] + H+ [periplasm] -> N-Acetyl-D-glucosamine(anhydrous)N-Acetylmuramyl-tetrapeptide [cytosol] + H+ [cytosol] | several | - | k141_60_15 | -
AGM4PA: N-Acetyl-D-glucosamine(anhydrous)N-Acetylmuramyl-tetrapeptide amidase | N-Acetyl-D-glucosamine(anhydrous)N-Acetylmuramyl-tetrapeptide + H2O -> L-alanine-D-glutamate-meso-2,6-diaminoheptanedioate-D-alanine + N-Acetyl-D-glucosamine(anhydrous)N-Acetylmuramic acid | cytosol | - | k141_199_103 | -
UM4PL: UDP-N-acetylmuramate:L-alanyl-gamma-D-glutamyl-meso-diaminopimelate-D-alanine ligase | L-alanine-D-glutamate-meso-2,6-diaminoheptanedioate-D-alanine + ATP + UDP-N-acetylmuramate -> ADP + H+ + Phosphate + UDP-N-acetylmuramoyl-L-alanyl-D-gamma-glutamyl-meso-2,6-diaminopimelate-D-alanine | cytosol | - | k141_152_31 | -
UM4PCP: UDP-N-acetylmuramoyl-L-alanyl-D-gamma-glutamyl-meso-2,6-diaminopimelate-D-alanine L,D-carboxypeptidase | H2O + UDP-N-acetylmuramoyl-L-alanyl-D-gamma-glutamyl-meso-2,6-diaminopimelate-D-alanine -> D-Alanine + UDP-N-acetylmuramoyl-L-alanyl-D-gamma-glutamyl-meso-2,6-diaminopimelate | cytosol | - | - | -
AGM4PH: N-Acetyl-D-glucosamine(anhydrous)N-Acetylmuramyl-tetrapeptide beta -1,4-N-acetylglucosaminidase | N-Acetyl-D-glucosamine(anhydrous)N-Acetylmuramyl-tetrapeptide + H2O -> N-Acetyl-D-glucosamine + 1,6-anhydrous-N-Acetylmuramyl-tetrapeptide | cytosol | - | - | -
AM4PA: Anhydrous-N-Acetylmuramyl-tetrapeptide amidase | 1,6-anhydrous-N-Acetylmuramyl-tetrapeptide + H2O -> L-alanine-D-glutamate-meso-2,6-diaminoheptanedioate-D-alanine + 1,6-anhydrous-N-Acetylmuramate | cytosol | - | k141_199_103 | -
MDDEP1pp: Murein D,D-endopeptidase (murein4px4p) (periplasm) | H2O + Two disacharide linked murein units, tetrapeptide corsslinked tetrapeptide (A2pm->D-ala) (middle of chain) -> Two linked disacharide tetrapeptide murein units (uncrosslinked, middle of chain) | periplasm | - | k141_218_17 or k141_222_50 | -
MLTGY1pp: Murein lytic transglycosylase (murein4p4p) (periplasm) | Two linked disacharide tetrapeptide murein units (uncrosslinked, middle of chain) -> 2 N-Acetyl-D-glucosamine(anhydrous)N-Acetylmuramyl-tetrapeptide | periplasm | - | k141_105_34 or k141_183_54 or k141_222_53 or k141_46_168 | -
MLDEP2pp: Murein L,D-endopeptidase (murein5px3p) (periplasm) | H2O + Two disacharide linked murein units, pentapeptide corsslinked tripeptide (A2pm->A2pm) (middle of chain) -> Two linked disacharide pentapeptide and tripeptide murein units (uncrosslinked, middle of chain) | periplasm | - | k141_11_6 or k141_222_50 or k141_29_19 or k141_73_4 | -
MLTGY2pp: Murein lytic transglycosylase (murein4p3p) (periplasm) | Two linked disacharide tetrapeptide and tripeptide murein units (uncrosslinked, middle of chain) -> N-Acetyl-D-glucosamine(anhydrous)N-Acetylmuramyl-tripeptide + N-Acetyl-D-glucosamine(anhydrous)N-Acetylmuramyl-tetrapeptide | periplasm | - | k141_105_34 or k141_183_54 or k141_222_53 or k141_46_168 | -
MLTGY3pp: Murein lytic transglycosylase (murein3p3p) (periplasm) | Two linked disacharide tripeptide murein units (uncrosslinked, middle of chain) -> 2 N-Acetyl-D-glucosamine(anhydrous)N-Acetylmuramyl-tripeptide | periplasm | - | k141_105_34 or k141_183_54 or k141_222_53 or k141_46_168 | -

Genes: k141_218_17, k141_199_103, k141_60_15, k141_271_4, k141_103_5, k141_57_8, k141_222_50, k141_11_6, k141_29_19, k141_73_4, k141_105_34, k141_183_54, k141_222_53, k141_46_168, k141_152_31